One subsystem of AGORA2 Staphylococcus aureus M0494, a genome-scale metabolic model of Staphylococcus aureus M0494, version 2.01: 3 reactions and 4 genes.

1. prephenate dehydrogenase, EC 1.3.1.12
   NAD+ + Prephenate → 3-(4-hydroxyphenyl)pyruvate + CO2 + NADH  (cytosol)
   Genes: 1157035.3.756_15.peg

2. Tyrosine Transaminase, EC 2.6.1.1, 2.6.1.5, 2.6.1.57, 2.6.1.9
   2-Oxoglutarate + L-tyrosine ⇌ 3-(4-hydroxyphenyl)pyruvate + L-glutamate  (cytosol)
   Genes: 1157035.3.1379_21.peg or 1157035.3.207_17.peg

3. PrephenateNADP+ oxidoreductase(decarboxylating), EC 1.3.1.13
   NADP+ + Prephenate → 3-(4-hydroxyphenyl)pyruvate + CO2 + NADPH  (cytosol)
   Genes: U1C_RS07695

Genes: 1157035.3.756_15.peg, U1C_RS07695, 1157035.3.1379_21.peg, 1157035.3.207_17.peg

Subsystem: Tyrosine metabolism